One subsystem of Path2Models BMID000000141512, a genome-scale metabolic model of Sphingopyxis alaskensis (strain DSM 13593 / LMG 18877 / RB2256): 1 reaction and 1 gene.
The model assigns no subsystems; reactions are grouped by the KEGG pathway of their KEGG reaction, so a group may be only a fragment of its pathway. Arrows are two-way because the pipeline did not curate directions.

- Dimethylallyl diphosphate + polynucleotide <-> diphosphate(3-) + tRNA containing 6-isopentenyladenosine in the intracellular. delta2-isopentenyl-diphosphate:tRNA isopentenyltransferase (EC 2.5.1.75, 2.5.1.8), encoded by Sala_1469.

Subsystem: Zeatin biosynthesis